modelKMX_HSA (edkerk/pcSecYeastSpecies): Reactions with no subsystem (part 89 of 112)
Organism: an organism or community that the file does not name
17131 reactions and 738 genes.

- 1021 ATP + 2042 H2O + 1021 GTP + 33 Val-tRNA(Val) + 59 Ile-tRNA(Ile) + 57 Leu-tRNA(Leu) + 18 Trp-tRNA(Trp) + 22 Met-tRNA(Met) + 11 Cys-tRNA(Cys) + 13 His-tRNA(His) + 27 Tyr-tRNA(Tyr) + 17 Ala-tRNA(Ala) + 24 Asn-tRNA(Asn) + 12 Gln-tRNA(Gln) + 19 Gly-tRNA(Gly) + 19 Lys-tRNA(Lys) + 48 Phe-tRNA(Phe) + 29 Pro-tRNA(Pro) + 21 Ser-tRNA(Ser) + 27 Thr-tRNA(Thr) + 9 Asp-tRNA(Asp) + 21 s_0428 + 24 s_0748 → 2042 H+ + 1021 ADP + 2042 phosphate + 1021 GDP + 33 tRNA(Val), cytoplasmic + 59 tRNA(Ile), cytoplasmic + 57 tRNA(Leu), cytoplasmic + 18 tRNA(Trp), cytoplasmic + 22 tRNA(Met), cytoplasmic + 11 tRNA(Cys), cytoplasmic + 13 tRNA(His), cytoplasmic + 27 tRNA(Tyr), cytoplasmic + 17 tRNA(Ala), cytoplasmic + 24 tRNA(Asn), cytoplasmic + 12 tRNA(Gln), cytoplasmic + 19 tRNA(Gly), cytoplasmic + 19 tRNA(Lys), cytoplasmic + 48 tRNA(Phe), cytoplasmic + 29 tRNA(Pro), cytoplasmic + 21 tRNA(Ser), cytoplasmic + 27 tRNA(Thr), cytoplasmic + 9 tRNA(Asp), cytoplasmic + KLMA 60055 peptide + 21 s_1583 + 24 s_1591 in the cytoplasm. r_KLMA_60055_peptide_translation, no gene assigned.
- 1241 ATP + 2482 H2O + 1241 GTP + 50 Val-tRNA(Val) + 45 Ile-tRNA(Ile) + 88 Leu-tRNA(Leu) + 5 Trp-tRNA(Trp) + 17 Met-tRNA(Met) + 8 Cys-tRNA(Cys) + 14 His-tRNA(His) + 32 Tyr-tRNA(Tyr) + 18 Ala-tRNA(Ala) + 30 Asn-tRNA(Asn) + 21 Gln-tRNA(Gln) + 23 Gly-tRNA(Gly) + 32 Lys-tRNA(Lys) + 34 Phe-tRNA(Phe) + 26 Pro-tRNA(Pro) + 48 Ser-tRNA(Ser) + 31 Thr-tRNA(Thr) + 23 Asp-tRNA(Asp) + 42 s_0428 + 33 s_0748 → 2482 H+ + 1241 ADP + 2482 phosphate + 1241 GDP + 50 tRNA(Val), cytoplasmic + 45 tRNA(Ile), cytoplasmic + 88 tRNA(Leu), cytoplasmic + 5 tRNA(Trp), cytoplasmic + 17 tRNA(Met), cytoplasmic + 8 tRNA(Cys), cytoplasmic + 14 tRNA(His), cytoplasmic + 32 tRNA(Tyr), cytoplasmic + 18 tRNA(Ala), cytoplasmic + 30 tRNA(Asn), cytoplasmic + 21 tRNA(Gln), cytoplasmic + 23 tRNA(Gly), cytoplasmic + 32 tRNA(Lys), cytoplasmic + 34 tRNA(Phe), cytoplasmic + 26 tRNA(Pro), cytoplasmic + 48 tRNA(Ser), cytoplasmic + 31 tRNA(Thr), cytoplasmic + 23 tRNA(Asp), cytoplasmic + KLMA 60067 peptide + 42 s_1583 + 33 s_1591 in the cytoplasm. r_KLMA_60067_peptide_translation, no gene assigned.
- 1443 ATP + 2886 H2O + 1443 GTP + 51 Val-tRNA(Val) + 43 Ile-tRNA(Ile) + 85 Leu-tRNA(Leu) + 16 Trp-tRNA(Trp) + 21 Met-tRNA(Met) + 9 Cys-tRNA(Cys) + 28 His-tRNA(His) + 22 Tyr-tRNA(Tyr) + 30 Ala-tRNA(Ala) + 31 Asn-tRNA(Asn) + 28 Gln-tRNA(Gln) + 30 Gly-tRNA(Gly) + 42 Lys-tRNA(Lys) + 38 Phe-tRNA(Phe) + 46 Pro-tRNA(Pro) + 64 Ser-tRNA(Ser) + 42 Thr-tRNA(Thr) + 32 Asp-tRNA(Asp) + 38 s_0428 + 25 s_0748 → 2886 H+ + 1443 ADP + 2886 phosphate + 1443 GDP + 51 tRNA(Val), cytoplasmic + 43 tRNA(Ile), cytoplasmic + 85 tRNA(Leu), cytoplasmic + 16 tRNA(Trp), cytoplasmic + 21 tRNA(Met), cytoplasmic + 9 tRNA(Cys), cytoplasmic + 28 tRNA(His), cytoplasmic + 22 tRNA(Tyr), cytoplasmic + 30 tRNA(Ala), cytoplasmic + 31 tRNA(Asn), cytoplasmic + 28 tRNA(Gln), cytoplasmic + 30 tRNA(Gly), cytoplasmic + 42 tRNA(Lys), cytoplasmic + 38 tRNA(Phe), cytoplasmic + 46 tRNA(Pro), cytoplasmic + 64 tRNA(Ser), cytoplasmic + 42 tRNA(Thr), cytoplasmic + 32 tRNA(Asp), cytoplasmic + KLMA 60070 peptide + 38 s_1583 + 25 s_1591 in the cytoplasm. r_KLMA_60070_peptide_translation, no gene assigned.
- 1211 ATP + 2422 H2O + 1211 GTP + 42 Val-tRNA(Val) + 38 Ile-tRNA(Ile) + 64 Leu-tRNA(Leu) + 15 Trp-tRNA(Trp) + 19 Met-tRNA(Met) + 9 Cys-tRNA(Cys) + 12 His-tRNA(His) + 21 Tyr-tRNA(Tyr) + 53 Ala-tRNA(Ala) + 21 Asn-tRNA(Asn) + 17 Gln-tRNA(Gln) + 44 Gly-tRNA(Gly) + 32 Lys-tRNA(Lys) + 38 Phe-tRNA(Phe) + 24 Pro-tRNA(Pro) + 50 Ser-tRNA(Ser) + 27 Thr-tRNA(Thr) + 24 Asp-tRNA(Asp) + 21 s_0428 + 34 s_0748 → 2422 H+ + 1211 ADP + 2422 phosphate + 1211 GDP + 42 tRNA(Val), cytoplasmic + 38 tRNA(Ile), cytoplasmic + 64 tRNA(Leu), cytoplasmic + 15 tRNA(Trp), cytoplasmic + 19 tRNA(Met), cytoplasmic + 9 tRNA(Cys), cytoplasmic + 12 tRNA(His), cytoplasmic + 21 tRNA(Tyr), cytoplasmic + 53 tRNA(Ala), cytoplasmic + 21 tRNA(Asn), cytoplasmic + 17 tRNA(Gln), cytoplasmic + 44 tRNA(Gly), cytoplasmic + 32 tRNA(Lys), cytoplasmic + 38 tRNA(Phe), cytoplasmic + 24 tRNA(Pro), cytoplasmic + 50 tRNA(Ser), cytoplasmic + 27 tRNA(Thr), cytoplasmic + 24 tRNA(Asp), cytoplasmic + KLMA 60073 peptide + 21 s_1583 + 34 s_1591 in the cytoplasm. r_KLMA_60073_peptide_translation, no gene assigned.
- 1165 ATP + 2330 H2O + 1165 GTP + 42 Val-tRNA(Val) + 53 Ile-tRNA(Ile) + 67 Leu-tRNA(Leu) + 10 Trp-tRNA(Trp) + 14 Met-tRNA(Met) + 8 Cys-tRNA(Cys) + 7 His-tRNA(His) + 33 Tyr-tRNA(Tyr) + 51 Ala-tRNA(Ala) + 21 Asn-tRNA(Asn) + 6 Gln-tRNA(Gln) + 47 Gly-tRNA(Gly) + 41 Lys-tRNA(Lys) + 39 Phe-tRNA(Phe) + 22 Pro-tRNA(Pro) + 42 Ser-tRNA(Ser) + 20 Thr-tRNA(Thr) + 24 Asp-tRNA(Asp) + 14 s_0428 + 21 s_0748 → 2330 H+ + 1165 ADP + 2330 phosphate + 1165 GDP + 42 tRNA(Val), cytoplasmic + 53 tRNA(Ile), cytoplasmic + 67 tRNA(Leu), cytoplasmic + 10 tRNA(Trp), cytoplasmic + 14 tRNA(Met), cytoplasmic + 8 tRNA(Cys), cytoplasmic + 7 tRNA(His), cytoplasmic + 33 tRNA(Tyr), cytoplasmic + 51 tRNA(Ala), cytoplasmic + 21 tRNA(Asn), cytoplasmic + 6 tRNA(Gln), cytoplasmic + 47 tRNA(Gly), cytoplasmic + 41 tRNA(Lys), cytoplasmic + 39 tRNA(Phe), cytoplasmic + 22 tRNA(Pro), cytoplasmic + 42 tRNA(Ser), cytoplasmic + 20 tRNA(Thr), cytoplasmic + 24 tRNA(Asp), cytoplasmic + KLMA 60074 peptide + 14 s_1583 + 21 s_1591 in the cytoplasm. r_KLMA_60074_peptide_translation, no gene assigned.
- 1131 ATP + 2262 H2O + 1131 GTP + 46 Val-tRNA(Val) + 34 Ile-tRNA(Ile) + 57 Leu-tRNA(Leu) + 7 Trp-tRNA(Trp) + 11 Met-tRNA(Met) + 5 Cys-tRNA(Cys) + 12 His-tRNA(His) + 17 Tyr-tRNA(Tyr) + 44 Ala-tRNA(Ala) + 26 Asn-tRNA(Asn) + 22 Gln-tRNA(Gln) + 42 Gly-tRNA(Gly) + 36 Lys-tRNA(Lys) + 23 Phe-tRNA(Phe) + 28 Pro-tRNA(Pro) + 36 Ser-tRNA(Ser) + 40 Thr-tRNA(Thr) + 28 Asp-tRNA(Asp) + 17 s_0428 + 34 s_0748 → 2262 H+ + 1131 ADP + 2262 phosphate + 1131 GDP + 46 tRNA(Val), cytoplasmic + 34 tRNA(Ile), cytoplasmic + 57 tRNA(Leu), cytoplasmic + 7 tRNA(Trp), cytoplasmic + 11 tRNA(Met), cytoplasmic + 5 tRNA(Cys), cytoplasmic + 12 tRNA(His), cytoplasmic + 17 tRNA(Tyr), cytoplasmic + 44 tRNA(Ala), cytoplasmic + 26 tRNA(Asn), cytoplasmic + 22 tRNA(Gln), cytoplasmic + 42 tRNA(Gly), cytoplasmic + 36 tRNA(Lys), cytoplasmic + 23 tRNA(Phe), cytoplasmic + 28 tRNA(Pro), cytoplasmic + 36 tRNA(Ser), cytoplasmic + 40 tRNA(Thr), cytoplasmic + 28 tRNA(Asp), cytoplasmic + KLMA 60075 peptide + 17 s_1583 + 34 s_1591 in the cytoplasm. r_KLMA_60075_peptide_translation, no gene assigned.
- 211 ATP + 422 H2O + 211 GTP + 12 Val-tRNA(Val) + 6 Ile-tRNA(Ile) + 5 Leu-tRNA(Leu) + Trp-tRNA(Trp) + 5 Met-tRNA(Met) + 2 Cys-tRNA(Cys) + 2 Tyr-tRNA(Tyr) + 16 Ala-tRNA(Ala) + 5 Asn-tRNA(Asn) + 2 Gln-tRNA(Gln) + 5 Gly-tRNA(Gly) + 10 Lys-tRNA(Lys) + 7 Phe-tRNA(Phe) + 4 Pro-tRNA(Pro) + 5 Ser-tRNA(Ser) + 4 Thr-tRNA(Thr) + 8 Asp-tRNA(Asp) + s_0428 + 5 s_0748 → 422 H+ + 211 ADP + 422 phosphate + 211 GDP + 12 tRNA(Val), cytoplasmic + 6 tRNA(Ile), cytoplasmic + 5 tRNA(Leu), cytoplasmic + tRNA(Trp), cytoplasmic + 5 tRNA(Met), cytoplasmic + 2 tRNA(Cys), cytoplasmic + 2 tRNA(Tyr), cytoplasmic + 16 tRNA(Ala), cytoplasmic + 5 tRNA(Asn), cytoplasmic + 2 tRNA(Gln), cytoplasmic + 5 tRNA(Gly), cytoplasmic + 10 tRNA(Lys), cytoplasmic + 7 tRNA(Phe), cytoplasmic + 4 tRNA(Pro), cytoplasmic + 5 tRNA(Ser), cytoplasmic + 4 tRNA(Thr), cytoplasmic + 8 tRNA(Asp), cytoplasmic + KLMA 60077 peptide + s_1583 + 5 s_1591 in the cytoplasm. r_KLMA_60077_peptide_translation, no gene assigned.
- 617 ATP + 1234 H2O + 617 GTP + 27 Val-tRNA(Val) + 19 Ile-tRNA(Ile) + 32 Leu-tRNA(Leu) + 2 Trp-tRNA(Trp) + 8 Met-tRNA(Met) + 5 Cys-tRNA(Cys) + 3 His-tRNA(His) + 9 Tyr-tRNA(Tyr) + 30 Ala-tRNA(Ala) + 10 Asn-tRNA(Asn) + 19 Gln-tRNA(Gln) + 25 Gly-tRNA(Gly) + 26 Lys-tRNA(Lys) + 9 Phe-tRNA(Phe) + 9 Pro-tRNA(Pro) + 9 Ser-tRNA(Ser) + 16 Thr-tRNA(Thr) + 19 Asp-tRNA(Asp) + 7 s_0428 + 24 s_0748 → 1234 H+ + 617 ADP + 1234 phosphate + 617 GDP + 27 tRNA(Val), cytoplasmic + 19 tRNA(Ile), cytoplasmic + 32 tRNA(Leu), cytoplasmic + 2 tRNA(Trp), cytoplasmic + 8 tRNA(Met), cytoplasmic + 5 tRNA(Cys), cytoplasmic + 3 tRNA(His), cytoplasmic + 9 tRNA(Tyr), cytoplasmic + 30 tRNA(Ala), cytoplasmic + 10 tRNA(Asn), cytoplasmic + 19 tRNA(Gln), cytoplasmic + 25 tRNA(Gly), cytoplasmic + 26 tRNA(Lys), cytoplasmic + 9 tRNA(Phe), cytoplasmic + 9 tRNA(Pro), cytoplasmic + 9 tRNA(Ser), cytoplasmic + 16 tRNA(Thr), cytoplasmic + 19 tRNA(Asp), cytoplasmic + KLMA 60078 peptide + 7 s_1583 + 24 s_1591 in the cytoplasm. r_KLMA_60078_peptide_translation, no gene assigned.
- 417 ATP + 834 H2O + 417 GTP + 10 Val-tRNA(Val) + 17 Ile-tRNA(Ile) + 19 Leu-tRNA(Leu) + 2 Trp-tRNA(Trp) + 10 Met-tRNA(Met) + 8 Cys-tRNA(Cys) + 4 His-tRNA(His) + 8 Tyr-tRNA(Tyr) + 19 Ala-tRNA(Ala) + 9 Asn-tRNA(Asn) + 4 Gln-tRNA(Gln) + 16 Gly-tRNA(Gly) + 8 Lys-tRNA(Lys) + 4 Phe-tRNA(Phe) + 10 Pro-tRNA(Pro) + 12 Ser-tRNA(Ser) + 10 Thr-tRNA(Thr) + 11 Asp-tRNA(Asp) + 12 s_0428 + 15 s_0748 → 834 H+ + 417 ADP + 834 phosphate + 417 GDP + 10 tRNA(Val), cytoplasmic + 17 tRNA(Ile), cytoplasmic + 19 tRNA(Leu), cytoplasmic + 2 tRNA(Trp), cytoplasmic + 10 tRNA(Met), cytoplasmic + 8 tRNA(Cys), cytoplasmic + 4 tRNA(His), cytoplasmic + 8 tRNA(Tyr), cytoplasmic + 19 tRNA(Ala), cytoplasmic + 9 tRNA(Asn), cytoplasmic + 4 tRNA(Gln), cytoplasmic + 16 tRNA(Gly), cytoplasmic + 8 tRNA(Lys), cytoplasmic + 4 tRNA(Phe), cytoplasmic + 10 tRNA(Pro), cytoplasmic + 12 tRNA(Ser), cytoplasmic + 10 tRNA(Thr), cytoplasmic + 11 tRNA(Asp), cytoplasmic + KLMA 60082 peptide + 12 s_1583 + 15 s_1591 in the cytoplasm. r_KLMA_60082_peptide_translation, no gene assigned.
- 685 ATP + 1370 H2O + 685 GTP + 18 Val-tRNA(Val) + 16 Ile-tRNA(Ile) + 38 Leu-tRNA(Leu) + Trp-tRNA(Trp) + 5 Met-tRNA(Met) + 14 His-tRNA(His) + 18 Tyr-tRNA(Tyr) + 16 Ala-tRNA(Ala) + 16 Asn-tRNA(Asn) + 14 Gln-tRNA(Gln) + 16 Gly-tRNA(Gly) + 27 Lys-tRNA(Lys) + 25 Phe-tRNA(Phe) + 18 Pro-tRNA(Pro) + 33 Ser-tRNA(Ser) + 11 Thr-tRNA(Thr) + 19 Asp-tRNA(Asp) + 16 s_0428 + 21 s_0748 → 1370 H+ + 685 ADP + 1370 phosphate + 685 GDP + 18 tRNA(Val), cytoplasmic + 16 tRNA(Ile), cytoplasmic + 38 tRNA(Leu), cytoplasmic + tRNA(Trp), cytoplasmic + 5 tRNA(Met), cytoplasmic + 14 tRNA(His), cytoplasmic + 18 tRNA(Tyr), cytoplasmic + 16 tRNA(Ala), cytoplasmic + 16 tRNA(Asn), cytoplasmic + 14 tRNA(Gln), cytoplasmic + 16 tRNA(Gly), cytoplasmic + 27 tRNA(Lys), cytoplasmic + 25 tRNA(Phe), cytoplasmic + 18 tRNA(Pro), cytoplasmic + 33 tRNA(Ser), cytoplasmic + 11 tRNA(Thr), cytoplasmic + 19 tRNA(Asp), cytoplasmic + KLMA 60086 peptide + 16 s_1583 + 21 s_1591 in the cytoplasm. r_KLMA_60086_peptide_translation, no gene assigned.
- 1899 ATP + 3798 H2O + 1899 GTP + 73 Val-tRNA(Val) + 73 Ile-tRNA(Ile) + 76 Leu-tRNA(Leu) + 3 Trp-tRNA(Trp) + 21 Met-tRNA(Met) + 9 Cys-tRNA(Cys) + 19 His-tRNA(His) + 17 Tyr-tRNA(Tyr) + 91 Ala-tRNA(Ala) + 43 Asn-tRNA(Asn) + 24 Gln-tRNA(Gln) + 84 Gly-tRNA(Gly) + 68 Lys-tRNA(Lys) + 36 Phe-tRNA(Phe) + 47 Pro-tRNA(Pro) + 51 Ser-tRNA(Ser) + 51 Thr-tRNA(Thr) + 53 Asp-tRNA(Asp) + 42 s_0428 + 68 s_0748 → 3798 H+ + 1899 ADP + 3798 phosphate + 1899 GDP + 73 tRNA(Val), cytoplasmic + 73 tRNA(Ile), cytoplasmic + 76 tRNA(Leu), cytoplasmic + 3 tRNA(Trp), cytoplasmic + 21 tRNA(Met), cytoplasmic + 9 tRNA(Cys), cytoplasmic + 19 tRNA(His), cytoplasmic + 17 tRNA(Tyr), cytoplasmic + 91 tRNA(Ala), cytoplasmic + 43 tRNA(Asn), cytoplasmic + 24 tRNA(Gln), cytoplasmic + 84 tRNA(Gly), cytoplasmic + 68 tRNA(Lys), cytoplasmic + 36 tRNA(Phe), cytoplasmic + 47 tRNA(Pro), cytoplasmic + 51 tRNA(Ser), cytoplasmic + 51 tRNA(Thr), cytoplasmic + 53 tRNA(Asp), cytoplasmic + KLMA 60087 peptide + 42 s_1583 + 68 s_1591 in the cytoplasm. r_KLMA_60087_peptide_translation, no gene assigned.
- 871 ATP + 1742 H2O + 871 GTP + 20 Val-tRNA(Val) + 13 Ile-tRNA(Ile) + 35 Leu-tRNA(Leu) + 3 Trp-tRNA(Trp) + 7 Met-tRNA(Met) + 4 Cys-tRNA(Cys) + 9 His-tRNA(His) + 10 Tyr-tRNA(Tyr) + 21 Ala-tRNA(Ala) + 14 Asn-tRNA(Asn) + 19 Gln-tRNA(Gln) + 20 Gly-tRNA(Gly) + 44 Lys-tRNA(Lys) + 18 Phe-tRNA(Phe) + 21 Pro-tRNA(Pro) + 41 Ser-tRNA(Ser) + 25 Thr-tRNA(Thr) + 45 Asp-tRNA(Asp) + 29 s_0428 + 37 s_0748 → 1742 H+ + 871 ADP + 1742 phosphate + 871 GDP + 20 tRNA(Val), cytoplasmic + 13 tRNA(Ile), cytoplasmic + 35 tRNA(Leu), cytoplasmic + 3 tRNA(Trp), cytoplasmic + 7 tRNA(Met), cytoplasmic + 4 tRNA(Cys), cytoplasmic + 9 tRNA(His), cytoplasmic + 10 tRNA(Tyr), cytoplasmic + 21 tRNA(Ala), cytoplasmic + 14 tRNA(Asn), cytoplasmic + 19 tRNA(Gln), cytoplasmic + 20 tRNA(Gly), cytoplasmic + 44 tRNA(Lys), cytoplasmic + 18 tRNA(Phe), cytoplasmic + 21 tRNA(Pro), cytoplasmic + 41 tRNA(Ser), cytoplasmic + 25 tRNA(Thr), cytoplasmic + 45 tRNA(Asp), cytoplasmic + KLMA 60090 peptide + 29 s_1583 + 37 s_1591 in the cytoplasm. r_KLMA_60090_peptide_translation, no gene assigned.
- 381 ATP + 762 H2O + 381 GTP + 23 Val-tRNA(Val) + 7 Ile-tRNA(Ile) + 14 Leu-tRNA(Leu) + 4 Trp-tRNA(Trp) + 8 Met-tRNA(Met) + 5 Cys-tRNA(Cys) + 6 His-tRNA(His) + 6 Tyr-tRNA(Tyr) + 11 Ala-tRNA(Ala) + 9 Asn-tRNA(Asn) + 8 Gln-tRNA(Gln) + 11 Gly-tRNA(Gly) + 15 Lys-tRNA(Lys) + 8 Phe-tRNA(Phe) + 10 Pro-tRNA(Pro) + 11 Ser-tRNA(Ser) + 5 Thr-tRNA(Thr) + 12 Asp-tRNA(Asp) + 7 s_0428 + 10 s_0748 → 762 H+ + 381 ADP + 762 phosphate + 381 GDP + 23 tRNA(Val), cytoplasmic + 7 tRNA(Ile), cytoplasmic + 14 tRNA(Leu), cytoplasmic + 4 tRNA(Trp), cytoplasmic + 8 tRNA(Met), cytoplasmic + 5 tRNA(Cys), cytoplasmic + 6 tRNA(His), cytoplasmic + 6 tRNA(Tyr), cytoplasmic + 11 tRNA(Ala), cytoplasmic + 9 tRNA(Asn), cytoplasmic + 8 tRNA(Gln), cytoplasmic + 11 tRNA(Gly), cytoplasmic + 15 tRNA(Lys), cytoplasmic + 8 tRNA(Phe), cytoplasmic + 10 tRNA(Pro), cytoplasmic + 11 tRNA(Ser), cytoplasmic + 5 tRNA(Thr), cytoplasmic + 12 tRNA(Asp), cytoplasmic + KLMA 60091 peptide + 7 s_1583 + 10 s_1591 in the cytoplasm. r_KLMA_60091_peptide_translation, no gene assigned.
- 901 ATP + 1802 H2O + 901 GTP + 24 Val-tRNA(Val) + 21 Ile-tRNA(Ile) + 57 Leu-tRNA(Leu) + 6 Trp-tRNA(Trp) + 11 Met-tRNA(Met) + 5 Cys-tRNA(Cys) + 4 His-tRNA(His) + 12 Tyr-tRNA(Tyr) + 34 Ala-tRNA(Ala) + 29 Asn-tRNA(Asn) + 27 Gln-tRNA(Gln) + 14 Gly-tRNA(Gly) + 34 Lys-tRNA(Lys) + 16 Phe-tRNA(Phe) + 15 Pro-tRNA(Pro) + 41 Ser-tRNA(Ser) + 33 Thr-tRNA(Thr) + 18 Asp-tRNA(Asp) + 11 s_0428 + 38 s_0748 → 1802 H+ + 901 ADP + 1802 phosphate + 901 GDP + 24 tRNA(Val), cytoplasmic + 21 tRNA(Ile), cytoplasmic + 57 tRNA(Leu), cytoplasmic + 6 tRNA(Trp), cytoplasmic + 11 tRNA(Met), cytoplasmic + 5 tRNA(Cys), cytoplasmic + 4 tRNA(His), cytoplasmic + 12 tRNA(Tyr), cytoplasmic + 34 tRNA(Ala), cytoplasmic + 29 tRNA(Asn), cytoplasmic + 27 tRNA(Gln), cytoplasmic + 14 tRNA(Gly), cytoplasmic + 34 tRNA(Lys), cytoplasmic + 16 tRNA(Phe), cytoplasmic + 15 tRNA(Pro), cytoplasmic + 41 tRNA(Ser), cytoplasmic + 33 tRNA(Thr), cytoplasmic + 18 tRNA(Asp), cytoplasmic + KLMA 60104 peptide + 11 s_1583 + 38 s_1591 in the cytoplasm. r_KLMA_60104_peptide_translation, no gene assigned.
- 837 ATP + 1674 H2O + 837 GTP + 28 Val-tRNA(Val) + 38 Ile-tRNA(Ile) + 55 Leu-tRNA(Leu) + 20 Trp-tRNA(Trp) + 6 Met-tRNA(Met) + 6 Cys-tRNA(Cys) + 8 His-tRNA(His) + 27 Tyr-tRNA(Tyr) + 22 Ala-tRNA(Ala) + 18 Asn-tRNA(Asn) + 15 Gln-tRNA(Gln) + 15 Gly-tRNA(Gly) + 18 Lys-tRNA(Lys) + 37 Phe-tRNA(Phe) + 20 Pro-tRNA(Pro) + 32 Ser-tRNA(Ser) + 25 Thr-tRNA(Thr) + 10 Asp-tRNA(Asp) + 10 s_0428 + 8 s_0748 → 1674 H+ + 837 ADP + 1674 phosphate + 837 GDP + 28 tRNA(Val), cytoplasmic + 38 tRNA(Ile), cytoplasmic + 55 tRNA(Leu), cytoplasmic + 20 tRNA(Trp), cytoplasmic + 6 tRNA(Met), cytoplasmic + 6 tRNA(Cys), cytoplasmic + 8 tRNA(His), cytoplasmic + 27 tRNA(Tyr), cytoplasmic + 22 tRNA(Ala), cytoplasmic + 18 tRNA(Asn), cytoplasmic + 15 tRNA(Gln), cytoplasmic + 15 tRNA(Gly), cytoplasmic + 18 tRNA(Lys), cytoplasmic + 37 tRNA(Phe), cytoplasmic + 20 tRNA(Pro), cytoplasmic + 32 tRNA(Ser), cytoplasmic + 25 tRNA(Thr), cytoplasmic + 10 tRNA(Asp), cytoplasmic + KLMA 60113 peptide + 10 s_1583 + 8 s_1591 in the cytoplasm. r_KLMA_60113_peptide_translation, no gene assigned.
- 845 ATP + 1690 H2O + 845 GTP + 29 Val-tRNA(Val) + 22 Ile-tRNA(Ile) + 51 Leu-tRNA(Leu) + Trp-tRNA(Trp) + 9 Met-tRNA(Met) + 4 Cys-tRNA(Cys) + 11 His-tRNA(His) + 12 Tyr-tRNA(Tyr) + 35 Ala-tRNA(Ala) + 22 Asn-tRNA(Asn) + 12 Gln-tRNA(Gln) + 24 Gly-tRNA(Gly) + 28 Lys-tRNA(Lys) + 14 Phe-tRNA(Phe) + 27 Pro-tRNA(Pro) + 30 Ser-tRNA(Ser) + 16 Thr-tRNA(Thr) + 25 Asp-tRNA(Asp) + 23 s_0428 + 27 s_0748 → 1690 H+ + 845 ADP + 1690 phosphate + 845 GDP + 29 tRNA(Val), cytoplasmic + 22 tRNA(Ile), cytoplasmic + 51 tRNA(Leu), cytoplasmic + tRNA(Trp), cytoplasmic + 9 tRNA(Met), cytoplasmic + 4 tRNA(Cys), cytoplasmic + 11 tRNA(His), cytoplasmic + 12 tRNA(Tyr), cytoplasmic + 35 tRNA(Ala), cytoplasmic + 22 tRNA(Asn), cytoplasmic + 12 tRNA(Gln), cytoplasmic + 24 tRNA(Gly), cytoplasmic + 28 tRNA(Lys), cytoplasmic + 14 tRNA(Phe), cytoplasmic + 27 tRNA(Pro), cytoplasmic + 30 tRNA(Ser), cytoplasmic + 16 tRNA(Thr), cytoplasmic + 25 tRNA(Asp), cytoplasmic + KLMA 60114 peptide + 23 s_1583 + 27 s_1591 in the cytoplasm. r_KLMA_60114_peptide_translation, no gene assigned.
- 999 ATP + 1998 H2O + 999 GTP + 43 Val-tRNA(Val) + 26 Ile-tRNA(Ile) + 37 Leu-tRNA(Leu) + 4 Trp-tRNA(Trp) + 12 Met-tRNA(Met) + 10 Cys-tRNA(Cys) + 5 His-tRNA(His) + 15 Tyr-tRNA(Tyr) + 58 Ala-tRNA(Ala) + 21 Asn-tRNA(Asn) + 14 Gln-tRNA(Gln) + 39 Gly-tRNA(Gly) + 32 Lys-tRNA(Lys) + 22 Phe-tRNA(Phe) + 23 Pro-tRNA(Pro) + 24 Ser-tRNA(Ser) + 41 Thr-tRNA(Thr) + 20 Asp-tRNA(Asp) + 18 s_0428 + 35 s_0748 → 1998 H+ + 999 ADP + 1998 phosphate + 999 GDP + 43 tRNA(Val), cytoplasmic + 26 tRNA(Ile), cytoplasmic + 37 tRNA(Leu), cytoplasmic + 4 tRNA(Trp), cytoplasmic + 12 tRNA(Met), cytoplasmic + 10 tRNA(Cys), cytoplasmic + 5 tRNA(His), cytoplasmic + 15 tRNA(Tyr), cytoplasmic + 58 tRNA(Ala), cytoplasmic + 21 tRNA(Asn), cytoplasmic + 14 tRNA(Gln), cytoplasmic + 39 tRNA(Gly), cytoplasmic + 32 tRNA(Lys), cytoplasmic + 22 tRNA(Phe), cytoplasmic + 23 tRNA(Pro), cytoplasmic + 24 tRNA(Ser), cytoplasmic + 41 tRNA(Thr), cytoplasmic + 20 tRNA(Asp), cytoplasmic + KLMA 60125 peptide + 18 s_1583 + 35 s_1591 in the cytoplasm. r_KLMA_60125_peptide_translation, no gene assigned.
- 445 ATP + 890 H2O + 445 GTP + 21 Val-tRNA(Val) + 13 Ile-tRNA(Ile) + 22 Leu-tRNA(Leu) + 4 Trp-tRNA(Trp) + 4 Met-tRNA(Met) + 4 Cys-tRNA(Cys) + 7 His-tRNA(His) + 2 Tyr-tRNA(Tyr) + 20 Ala-tRNA(Ala) + 12 Asn-tRNA(Asn) + 19 Gln-tRNA(Gln) + 21 Gly-tRNA(Gly) + 8 Lys-tRNA(Lys) + 6 Phe-tRNA(Phe) + 8 Pro-tRNA(Pro) + 10 Ser-tRNA(Ser) + 12 Thr-tRNA(Thr) + 12 Asp-tRNA(Asp) + 9 s_0428 + 8 s_0748 → 890 H+ + 445 ADP + 890 phosphate + 445 GDP + 21 tRNA(Val), cytoplasmic + 13 tRNA(Ile), cytoplasmic + 22 tRNA(Leu), cytoplasmic + 4 tRNA(Trp), cytoplasmic + 4 tRNA(Met), cytoplasmic + 4 tRNA(Cys), cytoplasmic + 7 tRNA(His), cytoplasmic + 2 tRNA(Tyr), cytoplasmic + 20 tRNA(Ala), cytoplasmic + 12 tRNA(Asn), cytoplasmic + 19 tRNA(Gln), cytoplasmic + 21 tRNA(Gly), cytoplasmic + 8 tRNA(Lys), cytoplasmic + 6 tRNA(Phe), cytoplasmic + 8 tRNA(Pro), cytoplasmic + 10 tRNA(Ser), cytoplasmic + 12 tRNA(Thr), cytoplasmic + 12 tRNA(Asp), cytoplasmic + KLMA 60130 peptide + 9 s_1583 + 8 s_1591 in the cytoplasm. r_KLMA_60130_peptide_translation, no gene assigned.
- 577 ATP + 1154 H2O + 577 GTP + 19 Val-tRNA(Val) + 22 Ile-tRNA(Ile) + 20 Leu-tRNA(Leu) + 6 Trp-tRNA(Trp) + 4 Met-tRNA(Met) + 2 Cys-tRNA(Cys) + 7 His-tRNA(His) + 9 Tyr-tRNA(Tyr) + 25 Ala-tRNA(Ala) + 16 Asn-tRNA(Asn) + 7 Gln-tRNA(Gln) + 16 Gly-tRNA(Gly) + 28 Lys-tRNA(Lys) + 11 Phe-tRNA(Phe) + 18 Pro-tRNA(Pro) + 10 Ser-tRNA(Ser) + 16 Thr-tRNA(Thr) + 22 Asp-tRNA(Asp) + 7 s_0428 + 23 s_0748 → 1154 H+ + 577 ADP + 1154 phosphate + 577 GDP + 19 tRNA(Val), cytoplasmic + 22 tRNA(Ile), cytoplasmic + 20 tRNA(Leu), cytoplasmic + 6 tRNA(Trp), cytoplasmic + 4 tRNA(Met), cytoplasmic + 2 tRNA(Cys), cytoplasmic + 7 tRNA(His), cytoplasmic + 9 tRNA(Tyr), cytoplasmic + 25 tRNA(Ala), cytoplasmic + 16 tRNA(Asn), cytoplasmic + 7 tRNA(Gln), cytoplasmic + 16 tRNA(Gly), cytoplasmic + 28 tRNA(Lys), cytoplasmic + 11 tRNA(Phe), cytoplasmic + 18 tRNA(Pro), cytoplasmic + 10 tRNA(Ser), cytoplasmic + 16 tRNA(Thr), cytoplasmic + 22 tRNA(Asp), cytoplasmic + KLMA 60131 peptide + 7 s_1583 + 23 s_1591 in the cytoplasm. r_KLMA_60131_peptide_translation, no gene assigned.
- 1069 ATP + 2138 H2O + 1069 GTP + 40 Val-tRNA(Val) + 30 Ile-tRNA(Ile) + 36 Leu-tRNA(Leu) + 6 Trp-tRNA(Trp) + 16 Met-tRNA(Met) + 4 Cys-tRNA(Cys) + 17 His-tRNA(His) + 9 Tyr-tRNA(Tyr) + 27 Ala-tRNA(Ala) + 25 Asn-tRNA(Asn) + 9 Gln-tRNA(Gln) + 33 Gly-tRNA(Gly) + 37 Lys-tRNA(Lys) + 11 Phe-tRNA(Phe) + 28 Pro-tRNA(Pro) + 47 Ser-tRNA(Ser) + 31 Thr-tRNA(Thr) + 71 Asp-tRNA(Asp) + 20 s_0428 + 37 s_0748 → 2138 H+ + 1069 ADP + 2138 phosphate + 1069 GDP + 40 tRNA(Val), cytoplasmic + 30 tRNA(Ile), cytoplasmic + 36 tRNA(Leu), cytoplasmic + 6 tRNA(Trp), cytoplasmic + 16 tRNA(Met), cytoplasmic + 4 tRNA(Cys), cytoplasmic + 17 tRNA(His), cytoplasmic + 9 tRNA(Tyr), cytoplasmic + 27 tRNA(Ala), cytoplasmic + 25 tRNA(Asn), cytoplasmic + 9 tRNA(Gln), cytoplasmic + 33 tRNA(Gly), cytoplasmic + 37 tRNA(Lys), cytoplasmic + 11 tRNA(Phe), cytoplasmic + 28 tRNA(Pro), cytoplasmic + 47 tRNA(Ser), cytoplasmic + 31 tRNA(Thr), cytoplasmic + 71 tRNA(Asp), cytoplasmic + KLMA 60162 peptide + 20 s_1583 + 37 s_1591 in the cytoplasm. r_KLMA_60162_peptide_translation, no gene assigned.
- 541 ATP + 1082 H2O + 541 GTP + 18 Val-tRNA(Val) + 16 Ile-tRNA(Ile) + 13 Leu-tRNA(Leu) + 8 Trp-tRNA(Trp) + 5 Met-tRNA(Met) + 6 Cys-tRNA(Cys) + 4 His-tRNA(His) + 6 Tyr-tRNA(Tyr) + 24 Ala-tRNA(Ala) + 15 Asn-tRNA(Asn) + 14 Gln-tRNA(Gln) + 16 Gly-tRNA(Gly) + 23 Lys-tRNA(Lys) + 8 Phe-tRNA(Phe) + 19 Pro-tRNA(Pro) + 18 Ser-tRNA(Ser) + 11 Thr-tRNA(Thr) + 20 Asp-tRNA(Asp) + 11 s_0428 + 15 s_0748 → 1082 H+ + 541 ADP + 1082 phosphate + 541 GDP + 18 tRNA(Val), cytoplasmic + 16 tRNA(Ile), cytoplasmic + 13 tRNA(Leu), cytoplasmic + 8 tRNA(Trp), cytoplasmic + 5 tRNA(Met), cytoplasmic + 6 tRNA(Cys), cytoplasmic + 4 tRNA(His), cytoplasmic + 6 tRNA(Tyr), cytoplasmic + 24 tRNA(Ala), cytoplasmic + 15 tRNA(Asn), cytoplasmic + 14 tRNA(Gln), cytoplasmic + 16 tRNA(Gly), cytoplasmic + 23 tRNA(Lys), cytoplasmic + 8 tRNA(Phe), cytoplasmic + 19 tRNA(Pro), cytoplasmic + 18 tRNA(Ser), cytoplasmic + 11 tRNA(Thr), cytoplasmic + 20 tRNA(Asp), cytoplasmic + KLMA 60164 peptide + 11 s_1583 + 15 s_1591 in the cytoplasm. r_KLMA_60164_peptide_translation, no gene assigned.
- 679 ATP + 1358 H2O + 679 GTP + 32 Val-tRNA(Val) + 20 Ile-tRNA(Ile) + 33 Leu-tRNA(Leu) + 5 Met-tRNA(Met) + Cys-tRNA(Cys) + 7 His-tRNA(His) + 4 Tyr-tRNA(Tyr) + 28 Ala-tRNA(Ala) + 16 Asn-tRNA(Asn) + 11 Gln-tRNA(Gln) + 31 Gly-tRNA(Gly) + 24 Lys-tRNA(Lys) + 13 Phe-tRNA(Phe) + 17 Pro-tRNA(Pro) + 22 Ser-tRNA(Ser) + 25 Thr-tRNA(Thr) + 16 Asp-tRNA(Asp) + 13 s_0428 + 21 s_0748 → 1358 H+ + 679 ADP + 1358 phosphate + 679 GDP + 32 tRNA(Val), cytoplasmic + 20 tRNA(Ile), cytoplasmic + 33 tRNA(Leu), cytoplasmic + 5 tRNA(Met), cytoplasmic + tRNA(Cys), cytoplasmic + 7 tRNA(His), cytoplasmic + 4 tRNA(Tyr), cytoplasmic + 28 tRNA(Ala), cytoplasmic + 16 tRNA(Asn), cytoplasmic + 11 tRNA(Gln), cytoplasmic + 31 tRNA(Gly), cytoplasmic + 24 tRNA(Lys), cytoplasmic + 13 tRNA(Phe), cytoplasmic + 17 tRNA(Pro), cytoplasmic + 22 tRNA(Ser), cytoplasmic + 25 tRNA(Thr), cytoplasmic + 16 tRNA(Asp), cytoplasmic + KLMA 60167 peptide + 13 s_1583 + 21 s_1591 in the cytoplasm. r_KLMA_60167_peptide_translation, no gene assigned.
- 783 ATP + 1566 H2O + 783 GTP + 25 Val-tRNA(Val) + 16 Ile-tRNA(Ile) + 34 Leu-tRNA(Leu) + 4 Trp-tRNA(Trp) + 2 Met-tRNA(Met) + Cys-tRNA(Cys) + 20 His-tRNA(His) + 17 Tyr-tRNA(Tyr) + 26 Ala-tRNA(Ala) + 8 Asn-tRNA(Asn) + 17 Gln-tRNA(Gln) + 23 Gly-tRNA(Gly) + 22 Lys-tRNA(Lys) + 21 Phe-tRNA(Phe) + 30 Pro-tRNA(Pro) + 25 Ser-tRNA(Ser) + 20 Thr-tRNA(Thr) + 29 Asp-tRNA(Asp) + 26 s_0428 + 25 s_0748 → 1566 H+ + 783 ADP + 1566 phosphate + 783 GDP + 25 tRNA(Val), cytoplasmic + 16 tRNA(Ile), cytoplasmic + 34 tRNA(Leu), cytoplasmic + 4 tRNA(Trp), cytoplasmic + 2 tRNA(Met), cytoplasmic + tRNA(Cys), cytoplasmic + 20 tRNA(His), cytoplasmic + 17 tRNA(Tyr), cytoplasmic + 26 tRNA(Ala), cytoplasmic + 8 tRNA(Asn), cytoplasmic + 17 tRNA(Gln), cytoplasmic + 23 tRNA(Gly), cytoplasmic + 22 tRNA(Lys), cytoplasmic + 21 tRNA(Phe), cytoplasmic + 30 tRNA(Pro), cytoplasmic + 25 tRNA(Ser), cytoplasmic + 20 tRNA(Thr), cytoplasmic + 29 tRNA(Asp), cytoplasmic + KLMA 60176 peptide + 26 s_1583 + 25 s_1591 in the cytoplasm. r_KLMA_60176_peptide_translation, no gene assigned.
- 1229 ATP + 2458 H2O + 1229 GTP + 38 Val-tRNA(Val) + 45 Ile-tRNA(Ile) + 58 Leu-tRNA(Leu) + 9 Trp-tRNA(Trp) + 16 Met-tRNA(Met) + 9 Cys-tRNA(Cys) + 7 His-tRNA(His) + 15 Tyr-tRNA(Tyr) + 49 Ala-tRNA(Ala) + 25 Asn-tRNA(Asn) + 24 Gln-tRNA(Gln) + 50 Gly-tRNA(Gly) + 27 Lys-tRNA(Lys) + 41 Phe-tRNA(Phe) + 22 Pro-tRNA(Pro) + 54 Ser-tRNA(Ser) + 37 Thr-tRNA(Thr) + 28 Asp-tRNA(Asp) + 25 s_0428 + 35 s_0748 → 2458 H+ + 1229 ADP + 2458 phosphate + 1229 GDP + 38 tRNA(Val), cytoplasmic + 45 tRNA(Ile), cytoplasmic + 58 tRNA(Leu), cytoplasmic + 9 tRNA(Trp), cytoplasmic + 16 tRNA(Met), cytoplasmic + 9 tRNA(Cys), cytoplasmic + 7 tRNA(His), cytoplasmic + 15 tRNA(Tyr), cytoplasmic + 49 tRNA(Ala), cytoplasmic + 25 tRNA(Asn), cytoplasmic + 24 tRNA(Gln), cytoplasmic + 50 tRNA(Gly), cytoplasmic + 27 tRNA(Lys), cytoplasmic + 41 tRNA(Phe), cytoplasmic + 22 tRNA(Pro), cytoplasmic + 54 tRNA(Ser), cytoplasmic + 37 tRNA(Thr), cytoplasmic + 28 tRNA(Asp), cytoplasmic + KLMA 60180 peptide + 25 s_1583 + 35 s_1591 in the cytoplasm. r_KLMA_60180_peptide_translation, no gene assigned.
- 891 ATP + 1782 H2O + 891 GTP + 40 Val-tRNA(Val) + 28 Ile-tRNA(Ile) + 40 Leu-tRNA(Leu) + 3 Trp-tRNA(Trp) + 10 Met-tRNA(Met) + 7 Cys-tRNA(Cys) + 5 His-tRNA(His) + 8 Tyr-tRNA(Tyr) + 46 Ala-tRNA(Ala) + 25 Asn-tRNA(Asn) + 17 Gln-tRNA(Gln) + 32 Gly-tRNA(Gly) + 31 Lys-tRNA(Lys) + 17 Phe-tRNA(Phe) + 13 Pro-tRNA(Pro) + 31 Ser-tRNA(Ser) + 29 Thr-tRNA(Thr) + 32 Asp-tRNA(Asp) + 12 s_0428 + 19 s_0748 → 1782 H+ + 891 ADP + 1782 phosphate + 891 GDP + 40 tRNA(Val), cytoplasmic + 28 tRNA(Ile), cytoplasmic + 40 tRNA(Leu), cytoplasmic + 3 tRNA(Trp), cytoplasmic + 10 tRNA(Met), cytoplasmic + 7 tRNA(Cys), cytoplasmic + 5 tRNA(His), cytoplasmic + 8 tRNA(Tyr), cytoplasmic + 46 tRNA(Ala), cytoplasmic + 25 tRNA(Asn), cytoplasmic + 17 tRNA(Gln), cytoplasmic + 32 tRNA(Gly), cytoplasmic + 31 tRNA(Lys), cytoplasmic + 17 tRNA(Phe), cytoplasmic + 13 tRNA(Pro), cytoplasmic + 31 tRNA(Ser), cytoplasmic + 29 tRNA(Thr), cytoplasmic + 32 tRNA(Asp), cytoplasmic + KLMA 60181 peptide + 12 s_1583 + 19 s_1591 in the cytoplasm. r_KLMA_60181_peptide_translation, no gene assigned.
- 1253 ATP + 2506 H2O + 1253 GTP + 61 Val-tRNA(Val) + 30 Ile-tRNA(Ile) + 46 Leu-tRNA(Leu) + 10 Trp-tRNA(Trp) + 21 Met-tRNA(Met) + 5 Cys-tRNA(Cys) + 21 His-tRNA(His) + 28 Tyr-tRNA(Tyr) + 27 Ala-tRNA(Ala) + 47 Asn-tRNA(Asn) + 19 Gln-tRNA(Gln) + 41 Gly-tRNA(Gly) + 39 Lys-tRNA(Lys) + 30 Phe-tRNA(Phe) + 31 Pro-tRNA(Pro) + 24 Ser-tRNA(Ser) + 46 Thr-tRNA(Thr) + 52 Asp-tRNA(Asp) + 11 s_0428 + 37 s_0748 → 2506 H+ + 1253 ADP + 2506 phosphate + 1253 GDP + 61 tRNA(Val), cytoplasmic + 30 tRNA(Ile), cytoplasmic + 46 tRNA(Leu), cytoplasmic + 10 tRNA(Trp), cytoplasmic + 21 tRNA(Met), cytoplasmic + 5 tRNA(Cys), cytoplasmic + 21 tRNA(His), cytoplasmic + 28 tRNA(Tyr), cytoplasmic + 27 tRNA(Ala), cytoplasmic + 47 tRNA(Asn), cytoplasmic + 19 tRNA(Gln), cytoplasmic + 41 tRNA(Gly), cytoplasmic + 39 tRNA(Lys), cytoplasmic + 30 tRNA(Phe), cytoplasmic + 31 tRNA(Pro), cytoplasmic + 24 tRNA(Ser), cytoplasmic + 46 tRNA(Thr), cytoplasmic + 52 tRNA(Asp), cytoplasmic + KLMA 60187 peptide + 11 s_1583 + 37 s_1591 in the cytoplasm. r_KLMA_60187_peptide_translation, no gene assigned.
- 1743 ATP + 3486 H2O + 1743 GTP + 63 Val-tRNA(Val) + 61 Ile-tRNA(Ile) + 97 Leu-tRNA(Leu) + 14 Trp-tRNA(Trp) + 32 Met-tRNA(Met) + 8 Cys-tRNA(Cys) + 23 His-tRNA(His) + 30 Tyr-tRNA(Tyr) + 49 Ala-tRNA(Ala) + 42 Asn-tRNA(Asn) + 30 Gln-tRNA(Gln) + 50 Gly-tRNA(Gly) + 40 Lys-tRNA(Lys) + 51 Phe-tRNA(Phe) + 25 Pro-tRNA(Pro) + 73 Ser-tRNA(Ser) + 38 Thr-tRNA(Thr) + 46 Asp-tRNA(Asp) + 37 s_0428 + 62 s_0748 → 3486 H+ + 1743 ADP + 3486 phosphate + 1743 GDP + 63 tRNA(Val), cytoplasmic + 61 tRNA(Ile), cytoplasmic + 97 tRNA(Leu), cytoplasmic + 14 tRNA(Trp), cytoplasmic + 32 tRNA(Met), cytoplasmic + 8 tRNA(Cys), cytoplasmic + 23 tRNA(His), cytoplasmic + 30 tRNA(Tyr), cytoplasmic + 49 tRNA(Ala), cytoplasmic + 42 tRNA(Asn), cytoplasmic + 30 tRNA(Gln), cytoplasmic + 50 tRNA(Gly), cytoplasmic + 40 tRNA(Lys), cytoplasmic + 51 tRNA(Phe), cytoplasmic + 25 tRNA(Pro), cytoplasmic + 73 tRNA(Ser), cytoplasmic + 38 tRNA(Thr), cytoplasmic + 46 tRNA(Asp), cytoplasmic + KLMA 60192 peptide + 37 s_1583 + 62 s_1591 in the cytoplasm. r_KLMA_60192_peptide_translation, no gene assigned.
- 143 ATP + 286 H2O + 143 GTP + 8 Val-tRNA(Val) + 8 Ile-tRNA(Ile) + 6 Leu-tRNA(Leu) + 2 Met-tRNA(Met) + Cys-tRNA(Cys) + His-tRNA(His) + 3 Tyr-tRNA(Tyr) + 6 Ala-tRNA(Ala) + 2 Asn-tRNA(Asn) + 5 Gln-tRNA(Gln) + 5 Gly-tRNA(Gly) + 10 Lys-tRNA(Lys) + 4 Phe-tRNA(Phe) + 3 Pro-tRNA(Pro) + Thr-tRNA(Thr) + Asp-tRNA(Asp) + s_0428 + 4 s_0748 → 286 H+ + 143 ADP + 286 phosphate + 143 GDP + 8 tRNA(Val), cytoplasmic + 8 tRNA(Ile), cytoplasmic + 6 tRNA(Leu), cytoplasmic + 2 tRNA(Met), cytoplasmic + tRNA(Cys), cytoplasmic + tRNA(His), cytoplasmic + 3 tRNA(Tyr), cytoplasmic + 6 tRNA(Ala), cytoplasmic + 2 tRNA(Asn), cytoplasmic + 5 tRNA(Gln), cytoplasmic + 5 tRNA(Gly), cytoplasmic + 10 tRNA(Lys), cytoplasmic + 4 tRNA(Phe), cytoplasmic + 3 tRNA(Pro), cytoplasmic + tRNA(Thr), cytoplasmic + tRNA(Asp), cytoplasmic + KLMA 60198 peptide + s_1583 + 4 s_1591 in the cytoplasm. r_KLMA_60198_peptide_translation, no gene assigned.
- 293 ATP + 586 H2O + 293 GTP + 10 Val-tRNA(Val) + 7 Ile-tRNA(Ile) + 13 Leu-tRNA(Leu) + 2 Trp-tRNA(Trp) + 3 Met-tRNA(Met) + 2 Cys-tRNA(Cys) + 4 His-tRNA(His) + 7 Tyr-tRNA(Tyr) + 8 Ala-tRNA(Ala) + 7 Asn-tRNA(Asn) + 3 Gln-tRNA(Gln) + 9 Gly-tRNA(Gly) + 11 Lys-tRNA(Lys) + 8 Phe-tRNA(Phe) + 8 Pro-tRNA(Pro) + 10 Ser-tRNA(Ser) + 12 Thr-tRNA(Thr) + 8 Asp-tRNA(Asp) + 6 s_0428 + 8 s_0748 → 586 H+ + 293 ADP + 586 phosphate + 293 GDP + 10 tRNA(Val), cytoplasmic + 7 tRNA(Ile), cytoplasmic + 13 tRNA(Leu), cytoplasmic + 2 tRNA(Trp), cytoplasmic + 3 tRNA(Met), cytoplasmic + 2 tRNA(Cys), cytoplasmic + 4 tRNA(His), cytoplasmic + 7 tRNA(Tyr), cytoplasmic + 8 tRNA(Ala), cytoplasmic + 7 tRNA(Asn), cytoplasmic + 3 tRNA(Gln), cytoplasmic + 9 tRNA(Gly), cytoplasmic + 11 tRNA(Lys), cytoplasmic + 8 tRNA(Phe), cytoplasmic + 8 tRNA(Pro), cytoplasmic + 10 tRNA(Ser), cytoplasmic + 12 tRNA(Thr), cytoplasmic + 8 tRNA(Asp), cytoplasmic + KLMA 60206 peptide + 6 s_1583 + 8 s_1591 in the cytoplasm. r_KLMA_60206_peptide_translation, no gene assigned.
- 1005 ATP + 2010 H2O + 1005 GTP + 47 Val-tRNA(Val) + 37 Ile-tRNA(Ile) + 38 Leu-tRNA(Leu) + 2 Trp-tRNA(Trp) + 14 Met-tRNA(Met) + 6 Cys-tRNA(Cys) + 6 His-tRNA(His) + 15 Tyr-tRNA(Tyr) + 40 Ala-tRNA(Ala) + 28 Asn-tRNA(Asn) + 11 Gln-tRNA(Gln) + 35 Gly-tRNA(Gly) + 35 Lys-tRNA(Lys) + 14 Phe-tRNA(Phe) + 25 Pro-tRNA(Pro) + 23 Ser-tRNA(Ser) + 42 Thr-tRNA(Thr) + 33 Asp-tRNA(Asp) + 23 s_0428 + 28 s_0748 → 2010 H+ + 1005 ADP + 2010 phosphate + 1005 GDP + 47 tRNA(Val), cytoplasmic + 37 tRNA(Ile), cytoplasmic + 38 tRNA(Leu), cytoplasmic + 2 tRNA(Trp), cytoplasmic + 14 tRNA(Met), cytoplasmic + 6 tRNA(Cys), cytoplasmic + 6 tRNA(His), cytoplasmic + 15 tRNA(Tyr), cytoplasmic + 40 tRNA(Ala), cytoplasmic + 28 tRNA(Asn), cytoplasmic + 11 tRNA(Gln), cytoplasmic + 35 tRNA(Gly), cytoplasmic + 35 tRNA(Lys), cytoplasmic + 14 tRNA(Phe), cytoplasmic + 25 tRNA(Pro), cytoplasmic + 23 tRNA(Ser), cytoplasmic + 42 tRNA(Thr), cytoplasmic + 33 tRNA(Asp), cytoplasmic + KLMA 60219 peptide + 23 s_1583 + 28 s_1591 in the cytoplasm. r_KLMA_60219_peptide_translation, no gene assigned.
- 1149 ATP + 2298 H2O + 1149 GTP + 49 Val-tRNA(Val) + 47 Ile-tRNA(Ile) + 54 Leu-tRNA(Leu) + 15 Trp-tRNA(Trp) + 7 Met-tRNA(Met) + 15 Cys-tRNA(Cys) + 10 His-tRNA(His) + 27 Tyr-tRNA(Tyr) + 48 Ala-tRNA(Ala) + 24 Asn-tRNA(Asn) + 12 Gln-tRNA(Gln) + 50 Gly-tRNA(Gly) + 22 Lys-tRNA(Lys) + 34 Phe-tRNA(Phe) + 22 Pro-tRNA(Pro) + 46 Ser-tRNA(Ser) + 32 Thr-tRNA(Thr) + 18 Asp-tRNA(Asp) + 21 s_0428 + 21 s_0748 → 2298 H+ + 1149 ADP + 2298 phosphate + 1149 GDP + 49 tRNA(Val), cytoplasmic + 47 tRNA(Ile), cytoplasmic + 54 tRNA(Leu), cytoplasmic + 15 tRNA(Trp), cytoplasmic + 7 tRNA(Met), cytoplasmic + 15 tRNA(Cys), cytoplasmic + 10 tRNA(His), cytoplasmic + 27 tRNA(Tyr), cytoplasmic + 48 tRNA(Ala), cytoplasmic + 24 tRNA(Asn), cytoplasmic + 12 tRNA(Gln), cytoplasmic + 50 tRNA(Gly), cytoplasmic + 22 tRNA(Lys), cytoplasmic + 34 tRNA(Phe), cytoplasmic + 22 tRNA(Pro), cytoplasmic + 46 tRNA(Ser), cytoplasmic + 32 tRNA(Thr), cytoplasmic + 18 tRNA(Asp), cytoplasmic + KLMA 60221 peptide + 21 s_1583 + 21 s_1591 in the cytoplasm. r_KLMA_60221_peptide_translation, no gene assigned.
- 871 ATP + 1742 H2O + 871 GTP + 30 Val-tRNA(Val) + 22 Ile-tRNA(Ile) + 40 Leu-tRNA(Leu) + 2 Trp-tRNA(Trp) + 6 Met-tRNA(Met) + 13 Cys-tRNA(Cys) + 16 His-tRNA(His) + 23 Tyr-tRNA(Tyr) + 31 Ala-tRNA(Ala) + 19 Asn-tRNA(Asn) + 13 Gln-tRNA(Gln) + 22 Gly-tRNA(Gly) + 35 Lys-tRNA(Lys) + 30 Phe-tRNA(Phe) + 20 Pro-tRNA(Pro) + 21 Ser-tRNA(Ser) + 29 Thr-tRNA(Thr) + 26 Asp-tRNA(Asp) + 10 s_0428 + 27 s_0748 → 1742 H+ + 871 ADP + 1742 phosphate + 871 GDP + 30 tRNA(Val), cytoplasmic + 22 tRNA(Ile), cytoplasmic + 40 tRNA(Leu), cytoplasmic + 2 tRNA(Trp), cytoplasmic + 6 tRNA(Met), cytoplasmic + 13 tRNA(Cys), cytoplasmic + 16 tRNA(His), cytoplasmic + 23 tRNA(Tyr), cytoplasmic + 31 tRNA(Ala), cytoplasmic + 19 tRNA(Asn), cytoplasmic + 13 tRNA(Gln), cytoplasmic + 22 tRNA(Gly), cytoplasmic + 35 tRNA(Lys), cytoplasmic + 30 tRNA(Phe), cytoplasmic + 20 tRNA(Pro), cytoplasmic + 21 tRNA(Ser), cytoplasmic + 29 tRNA(Thr), cytoplasmic + 26 tRNA(Asp), cytoplasmic + KLMA 60222 peptide + 10 s_1583 + 27 s_1591 in the cytoplasm. r_KLMA_60222_peptide_translation, no gene assigned.
- 1221 ATP + 2442 H2O + 1221 GTP + 54 Val-tRNA(Val) + 34 Ile-tRNA(Ile) + 44 Leu-tRNA(Leu) + 7 Trp-tRNA(Trp) + 10 Met-tRNA(Met) + 8 Cys-tRNA(Cys) + 11 His-tRNA(His) + 18 Tyr-tRNA(Tyr) + 54 Ala-tRNA(Ala) + 28 Asn-tRNA(Asn) + 25 Gln-tRNA(Gln) + 38 Gly-tRNA(Gly) + 34 Lys-tRNA(Lys) + 23 Phe-tRNA(Phe) + 28 Pro-tRNA(Pro) + 50 Ser-tRNA(Ser) + 31 Thr-tRNA(Thr) + 36 Asp-tRNA(Asp) + 33 s_0428 + 44 s_0748 → 2442 H+ + 1221 ADP + 2442 phosphate + 1221 GDP + 54 tRNA(Val), cytoplasmic + 34 tRNA(Ile), cytoplasmic + 44 tRNA(Leu), cytoplasmic + 7 tRNA(Trp), cytoplasmic + 10 tRNA(Met), cytoplasmic + 8 tRNA(Cys), cytoplasmic + 11 tRNA(His), cytoplasmic + 18 tRNA(Tyr), cytoplasmic + 54 tRNA(Ala), cytoplasmic + 28 tRNA(Asn), cytoplasmic + 25 tRNA(Gln), cytoplasmic + 38 tRNA(Gly), cytoplasmic + 34 tRNA(Lys), cytoplasmic + 23 tRNA(Phe), cytoplasmic + 28 tRNA(Pro), cytoplasmic + 50 tRNA(Ser), cytoplasmic + 31 tRNA(Thr), cytoplasmic + 36 tRNA(Asp), cytoplasmic + KLMA 60226 peptide + 33 s_1583 + 44 s_1591 in the cytoplasm. r_KLMA_60226_peptide_translation, no gene assigned.
- 2213 ATP + 4426 H2O + 2213 GTP + 55 Val-tRNA(Val) + 64 Ile-tRNA(Ile) + 94 Leu-tRNA(Leu) + 11 Trp-tRNA(Trp) + 25 Met-tRNA(Met) + 9 Cys-tRNA(Cys) + 29 His-tRNA(His) + 36 Tyr-tRNA(Tyr) + 68 Ala-tRNA(Ala) + 58 Asn-tRNA(Asn) + 38 Gln-tRNA(Gln) + 58 Gly-tRNA(Gly) + 83 Lys-tRNA(Lys) + 52 Phe-tRNA(Phe) + 64 Pro-tRNA(Pro) + 117 Ser-tRNA(Ser) + 65 Thr-tRNA(Thr) + 63 Asp-tRNA(Asp) + 50 s_0428 + 67 s_0748 → 4426 H+ + 2213 ADP + 4426 phosphate + 2213 GDP + 55 tRNA(Val), cytoplasmic + 64 tRNA(Ile), cytoplasmic + 94 tRNA(Leu), cytoplasmic + 11 tRNA(Trp), cytoplasmic + 25 tRNA(Met), cytoplasmic + 9 tRNA(Cys), cytoplasmic + 29 tRNA(His), cytoplasmic + 36 tRNA(Tyr), cytoplasmic + 68 tRNA(Ala), cytoplasmic + 58 tRNA(Asn), cytoplasmic + 38 tRNA(Gln), cytoplasmic + 58 tRNA(Gly), cytoplasmic + 83 tRNA(Lys), cytoplasmic + 52 tRNA(Phe), cytoplasmic + 64 tRNA(Pro), cytoplasmic + 117 tRNA(Ser), cytoplasmic + 65 tRNA(Thr), cytoplasmic + 63 tRNA(Asp), cytoplasmic + KLMA 60227 peptide + 50 s_1583 + 67 s_1591 in the cytoplasm. r_KLMA_60227_peptide_translation, no gene assigned.
- 1113 ATP + 2226 H2O + 1113 GTP + 36 Val-tRNA(Val) + 39 Ile-tRNA(Ile) + 54 Leu-tRNA(Leu) + 9 Trp-tRNA(Trp) + 15 Met-tRNA(Met) + 5 Cys-tRNA(Cys) + 15 His-tRNA(His) + 16 Tyr-tRNA(Tyr) + 43 Ala-tRNA(Ala) + 29 Asn-tRNA(Asn) + 20 Gln-tRNA(Gln) + 29 Gly-tRNA(Gly) + 38 Lys-tRNA(Lys) + 22 Phe-tRNA(Phe) + 30 Pro-tRNA(Pro) + 19 Ser-tRNA(Ser) + 42 Thr-tRNA(Thr) + 31 Asp-tRNA(Asp) + 24 s_0428 + 40 s_0748 → 2226 H+ + 1113 ADP + 2226 phosphate + 1113 GDP + 36 tRNA(Val), cytoplasmic + 39 tRNA(Ile), cytoplasmic + 54 tRNA(Leu), cytoplasmic + 9 tRNA(Trp), cytoplasmic + 15 tRNA(Met), cytoplasmic + 5 tRNA(Cys), cytoplasmic + 15 tRNA(His), cytoplasmic + 16 tRNA(Tyr), cytoplasmic + 43 tRNA(Ala), cytoplasmic + 29 tRNA(Asn), cytoplasmic + 20 tRNA(Gln), cytoplasmic + 29 tRNA(Gly), cytoplasmic + 38 tRNA(Lys), cytoplasmic + 22 tRNA(Phe), cytoplasmic + 30 tRNA(Pro), cytoplasmic + 19 tRNA(Ser), cytoplasmic + 42 tRNA(Thr), cytoplasmic + 31 tRNA(Asp), cytoplasmic + KLMA 60243 peptide + 24 s_1583 + 40 s_1591 in the cytoplasm. r_KLMA_60243_peptide_translation, no gene assigned.
- 1977 ATP + 3954 H2O + 1977 GTP + 52 Val-tRNA(Val) + 51 Ile-tRNA(Ile) + 76 Leu-tRNA(Leu) + 4 Trp-tRNA(Trp) + 10 Met-tRNA(Met) + 7 Cys-tRNA(Cys) + 24 His-tRNA(His) + 49 Tyr-tRNA(Tyr) + 62 Ala-tRNA(Ala) + 47 Asn-tRNA(Asn) + 38 Gln-tRNA(Gln) + 46 Gly-tRNA(Gly) + 91 Lys-tRNA(Lys) + 38 Phe-tRNA(Phe) + 54 Pro-tRNA(Pro) + 71 Ser-tRNA(Ser) + 66 Thr-tRNA(Thr) + 46 Asp-tRNA(Asp) + 69 s_0428 + 87 s_0748 → 3954 H+ + 1977 ADP + 3954 phosphate + 1977 GDP + 52 tRNA(Val), cytoplasmic + 51 tRNA(Ile), cytoplasmic + 76 tRNA(Leu), cytoplasmic + 4 tRNA(Trp), cytoplasmic + 10 tRNA(Met), cytoplasmic + 7 tRNA(Cys), cytoplasmic + 24 tRNA(His), cytoplasmic + 49 tRNA(Tyr), cytoplasmic + 62 tRNA(Ala), cytoplasmic + 47 tRNA(Asn), cytoplasmic + 38 tRNA(Gln), cytoplasmic + 46 tRNA(Gly), cytoplasmic + 91 tRNA(Lys), cytoplasmic + 38 tRNA(Phe), cytoplasmic + 54 tRNA(Pro), cytoplasmic + 71 tRNA(Ser), cytoplasmic + 66 tRNA(Thr), cytoplasmic + 46 tRNA(Asp), cytoplasmic + KLMA 60252 peptide + 69 s_1583 + 87 s_1591 in the cytoplasm. r_KLMA_60252_peptide_translation, no gene assigned.